One subsystem of C_reinhardtii_iCre1355_auto (ankueken/concordant_complexes), a genome-scale metabolic model of Chlamydomonas reinhardtii: 11 reactions and 15 genes.

1. aspartate kinase, EC 2.7.2.4
   L-Aspartate + ATP => 4-Phospho-L-aspartate + ADP  (chloroplast)
   Genes: Cre10.g458500.t1.2 or (Cre18.g749447.t1.1 or Cre18.g749447.t2.1)

2. aspartate-semialdehyde dehydrogenase, EC 1.2.1.11
   4-Phospho-L-aspartate + H+ + NADPH => L-Aspartate 4-semialdehyde + NADP+ + Phosphate  (chloroplast)
   Genes: Cre09.g389689.t1.1

3. homoserine dehydrogenase, EC 1.1.1.3
   L-Aspartate 4-semialdehyde + H+ + NADPH => L-Homoserine + NADP+  (chloroplast)
   Genes: Cre02.g109550.t1.2 or (Cre18.g749447.t1.1 or Cre18.g749447.t2.1)

4. dihydrodipicolinate synthase
   L-Aspartate 4-semialdehyde + Pyruvate => 2,3-Dihydrodipicolinate + H+ + 2 H2O  (cytosol)
   Genes: Cre02.g107300.t1.2

5. dihydrodipicolinate reductase, EC 1.5.1.34
   2,3-Dihydrodipicolinate + H+ + NADPH => NADP+ + 2,3,4,5-Tetrahydrodipicolinate  (cytosol)
   Genes: Cre14.g627850.t1.2 or Cre16.g656300.t1.1

6. LL-diaminopimelate aminotransferase
   L-Glutamate + H+ + H2O + 2,3,4,5-Tetrahydrodipicolinate <=> LL-2,6-Diaminoheptanedioate + 2-Oxoglutarate  (cytosol)
   Genes: Cre17.g734200.t1.2

7. diaminopimelate epimerase
   LL-2,6-Diaminoheptanedioate <=> meso-2,6-Diaminoheptanedioate  (cytosol)
   Genes: Cre05.g237400.t1.2

8. diaminopimelate decarboxylase, EC 4.1.1.20
   meso-2,6-Diaminoheptanedioate + H+ => CO2 + L-Lysine  (cytosol)
   Genes: Cre01.g050100.t1.2

9. lysine---tRNA ligase
   ATP + L-Lysine + tRNA(Lys) => AMP + H+ + L-Lysine-tRNA (Lys) + Diphosphate  (cytosol)
   Genes: Cre03.g160500.t1.2

10. Lysine-tRNA aminoacylhydrolase
   H2O + L-Lysine-tRNA (Lys) => L-Lysine + tRNA(Lys)  (cytosol)
   Genes: Cre17.g747297.t1.1 or Cre02.g076600.t1.2

11. lysine---tRNA ligase
   ATP + L-Lysine + tRNA(Lys) => AMP + H+ + L-Lysine-tRNA (Lys) + Diphosphate  (mitochondria)
   Genes: Cre03.g160500.t1.2 or Cre06.g296250.t1.1

Genes: Cre09.g389689.t1.1, Cre10.g458500.t1.2, Cre18.g749447.t1.1, Cre18.g749447.t2.1, Cre02.g109550.t1.2, Cre17.g734200.t1.2, Cre05.g237400.t1.2, Cre01.g050100.t1.2, Cre02.g107300.t1.2, Cre14.g627850.t1.2, Cre16.g656300.t1.1, Cre03.g160500.t1.2, Cre06.g296250.t1.1, Cre17.g747297.t1.1, Cre02.g076600.t1.2

Subsystem: Lysine biosynthesis